KBase model GCF_000166055.1: genome-scale metabolic model of Rhodomicrobium vannielii ATCC 17100

The model has 1098 reactions, 1042 metabolites and 774 genes. Metabolites by compartment: cytosol 965, extracellular space 77.
The model file names no subsystems; reactions are grouped by the subsystem or pathway that their identifiers have in BiGG, VMH, KEGG or MetaCyc, so a group may be only a fragment of its pathway.

Subsystems (reactions, genes):
- Reactions with no subsystem: 193, 180
- Glycerophospholipid metabolism: 87, 10
- Exchange and demand reactions: 80, 0
- Transport: 53, 36
- Porphyrin and chlorophyll metabolism: 41, 39
- Purine metabolism: 34, 31
- Fatty acid biosynthesis: 30, 24
- Pyrimidine metabolism: 28, 23
- Arginine and proline metabolism: 23, 20
- Glycine, serine and threonine metabolism: 22, 25
- Glycolysis / Gluconeogenesis: 19, 26
- Phenylalanine, tyrosine and tryptophan biosynthesis: 19, 17
- Lipopolysaccharide biosynthesis: 18, 9
- Fatty acid elongation: 17, 16
- Cysteine and methionine metabolism: 16, 28
- Valine, leucine and isoleucine degradation: 16, 26
- Alanine, aspartate and glutamate metabolism: 14, 19
- Transport, Inner Membrane: 14, 46
- Terpenoid backbone biosynthesis: 13, 8
- Ubiquinone and other terpenoid-quinone biosynthesis: 13, 7
- Glyoxylate and dicarboxylate metabolism: 13, 12
- Folate biosynthesis: 12, 7
- Histidine metabolism: 12, 14
- Vitamin B6 metabolism: 11, 7
- Citrate cycle (TCA cycle): 11, 12
- Pantothenate and CoA biosynthesis: 11, 8
- Pentose phosphate pathway: 11, 11
- Pyruvate metabolism: 11, 13
- Oxidative Phosphorylation: 10, 28
- Amino sugar and nucleotide sugar metabolism: 10, 11
- Lipopolysaccharide Biosynthesis / Recycling: 10, 0
- Riboflavin metabolism: 9, 8
- Nicotinate and nicotinamide metabolism: 9, 9
- Propanoate metabolism: 9, 9
- Inorganic Ion Transport and Metabolism: 9, 17
- Lysine biosynthesis: 9, 6
- Valine, leucine and isoleucine biosynthesis: 8, 6
- Peptidoglycan biosynthesis: 7, 4
- One carbon pool by folate: 7, 5
- Fructose and mannose metabolism: 6, 8
- Starch and sucrose metabolism: 6, 5
- Streptomycin biosynthesis: 6, 10
- Thiamine metabolism: 6, 5
- Glutathione metabolism: 5, 8
- Cofactor and Prosthetic Group Biosynthesis: 5, 7
- beta-Alanine metabolism: 5, 14
- Alternate Carbon Metabolism: 5, 6
- Fatty Acid Degradation: 5, 18
- Carbon fixation in photosynthetic organisms: 5, 6
- Benzoate degradation: 3, 3
- Carotenoid biosynthesis: 3, 4
- Tyrosine metabolism: 3, 2
- Sulfur metabolism: 3, 2
- D-Alanine metabolism: 3, 2
- Tryptophan metabolism: 3, 2
- Phenylalanine metabolism: 3, 6
- D-Glutamine and D-glutamate metabolism: 3, 3
- Naphthalene degradation: 3, 1
- Biotin metabolism: 3, 5
- Synthesis and degradation of ketone bodies: 3, 2
- Cysteine Metabolism: 2, 4
- Inositol phosphate metabolism: 2, 2
- Transport, extracellular: 2, 2
- Methane metabolism: 2, 3
- superpathway of chorismate metabolism: 2, 1
- Lysine degradation: 2, 2
- Nitrogen metabolism: 2, 12
- Citric Acid Cycle: 2, 8
- adenosylcobalamin biosynthesis II (aerobic): 2, 2
- aerobic respiration I (cytochrome c): 2, 10
- long-chain fatty acid activation: 2, 5
- Valine, leucine, and isoleucine metabolism: 2, 5
- Glycerolipid metabolism: 2, 6
- Lipid A-core biosynthesis (E. coli K-12): 2, 0
- Biosynthesis of siderophore group nonribosomal peptides: 1, 3
- superpathway of (Kdo)2-lipid A biosynthesis: 1, 1
- (aminomethyl)phosphonate degradation: 1, 1
- Methionine Metabolism: 1, 1
- Taurine and hypotaurine metabolism: 1, 1
- Polycyclic aromatic hydrocarbon degradation: 1, 1
- spermine and spermidine degradation I: 1, 1
- Transport, Vacuolar: 1, 0
- Purine and Pyrimidine Biosynthesis: 1, 1
- poly(ribitol phosphate) wall teichoic acid biosynthesis I (B. subtilis): 1, 1
- Cyanoamino acid metabolism: 1, 1
- Butirosin and neomycin biosynthesis: 1, 1
- catechol degradation to beta-ketoadipate: 1, 1
- superpathway of phospholipid biosynthesis I (bacteria): 1, 2
- Peptidoglycan Metabolism: 1, 1
- Pentose and glucuronate interconversions: 1, 1
- Transport, periplasmatic: 1, 1
- superoxide radicals degradation: 1, 3
- Galactose metabolism: 1, 3
- Dioxin degradation: 1, 1
- Oxidoreduction of electron transfer metabolites: 1, 14
- rubber biosynthesis: 1, 1
- heterolactic fermentation: 1, 1
- ATP biosynthesis: 1, 6
- Butanoate metabolism: 1, 6
- superpathway of methylglyoxal degradation: 1, 1
- L-valine degradation I: 1, 1
- Carbon fixation pathways in prokaryotes: 1, 8
- superpathway of cytosolic glycolysis (plants), pyruvate dehydrogenase and TCA cycle: 1, 3
- trehalose biosynthesis I: 1, 2
- Nucleotide Metabolism: 1, 1
- Aminobenzoate degradation: 1, 1
- superpathway of histidine, purine, and pyrimidine biosynthesis: 1, 1
- Transport, Outer Membrane Porin: 1, 1
- Respiration: 1, 1
- Alternate Carbon: 1, 1
- pentose phosphate pathway (oxidative branch) I: 1, 1
- Fatty acid activation: 1, 5
- L-lysine biosynthesis I: 1, 0
- Lipids: 1, 0
- Toluene degradation: 1, 0
- Threonine and Lysine Metabolism: 1, 0
- Teichoic acid biosynthesis: 1, 0
- Fatty acid synthesis: 1, 0

Biomass reaction GramNegativeBiomass auto biomass: 35.5403 H2O + 40.1102 ATP + 0.00309647 NAD + 0.00309647 NADP + 0.00309647 CoA + 0.00309647 FAD + 0.00309647 Pyridoxal phosphate + 0.00309647 S-Adenosyl-L-methionine + 0.219088 L-Glutamate + 0.00309647 Heme + 0.00309647 Mn2+ + 0.50987 Glycine + 0.00309647 Zn2+ + 0.427934 L-Alanine + 0.135407 GTP + 0.285438 L-Lysine + 0.200831 L-Aspartate + 0.00309647 GSH + 0.00309647 Sulfate + 0.246697 L-Arginine + 0.0841036 CTP + 0.219088 L-Glutamine + 0.179456 L-Serine + 0.00309647 TPP + 0.00309647 Cu2+ + 0.127801 L-Methionine + 0.0908319 UTP + 0.00309647 Ca2+ + 0.0472019 L-Tryptophan + 0.154519 L-Phenylalanine + 0.120677 L-Tyrosine + 0.0761465 L-Cysteine + 0.00309647 Tetrahydrofolate + 0.00309647 Cl- + 0.375389 L-Leucine + 0.0121101 dATP + 0.00309647 Putrescine + 0.0792636 L-Histidine + 0.184355 L-Proline + 0.200831 L-Asparagine + 0.00309647 Co2+ + 0.352233 L-Valine + 0.211073 L-Threonine + 0.00309647 Calomide + 0.00309647 10-Formyltetrahydrofolate + 0.00309647 K+ + 0.00309647 Riboflavin + 0.0199272 dGTP + 0.00309647 Mg + 0.00309647 Spermidine + 0.241799 L-Isoleucine + 0.00309647 5-Methyltetrahydrofolate + 0.0199272 dCTP + 0.0121101 TTP + 0.00309647 Siroheme + 0.0250106 Bactoprenyl diphosphate + 0.00309647 Fe2+ + 0.00309647 fe3 + 0.00309647 ACP + 0.00309647 2-Demethylmenaquinone 8 + 0.0250106 core oligosaccharide lipid A + 0.00309647 Menaquinone 8 + 0.010648 phosphatidylethanolamine dioctadecanoyl + 0.010648 Phosphatidylglycerol dioctadecanoyl + 0.00309647 Ubiquinone-8 + 0.0250106 Peptidoglycan polymer (n subunits) + 0.010648 Diisoheptadecanoylphosphatidylethanolamine + 0.010648 Dianteisoheptadecanoylphosphatidylethanolamine + 0.010648 Diisoheptadecanoylphosphatidylglycerol + 0.010648 Dianteisoheptadecanoylphosphatidylglycerol + 0.010648 Stearoylcardiolipin (B. subtilis) + 0.010648 Isoheptadecanoylcardiolipin (B. subtilis) + 0.010648 Anteisoheptadecanoylcardiolipin (B. subtilis) + Protein biosynthesis + DNA replication + RNA transcription => 40 ADP + 39.9969 Phosphate + 0.484593 PPi + 40 H+ + 0.00309647 Dimethylbenzimidazole + 0.00309647 Cobinamide + Biomass + 0.00309647 apo-ACP + 0.0250106 Peptidoglycan polymer (n-1 subunits)